One subsystem of GCF_000154205.1_ASM15420v1_genomic (zimmmermann-kogadeeva-group/GEMsembler), a genome-scale metabolic model of an organism or community that the file does not name: 3 reactions and 4 genes.

1. propanoyl-CoA:phosphate propanoyltransferase, EC 2.3.1.222
   Phosphate + Propionyl-CoA <=> CoA + Propionyl phosphate  (cytosol)
   Genes: NZ_DS362233.1_7377_6394

2. Propane-1,3-diol:NAD+ 1-oxidoreductase, EC 1.1.1.202
   H+ + NADH + Propanal <=> NAD + Optal  (cytosol)
   Genes: NZ_DS362234.1_69681_68536

3. ATP:branched-chain-fatty-acid 1-phosphotransferase, EC 2.7.2.7, 2.7.2.1, 2.7.2.15, 2.7.2.14
   H+ + ATP + Isobutyrate <=> ADP + 2-Methylpropionyl phosphate  (cytosol)
   Genes: NZ_DS362233.1_6345_5152 or NZ_DS362248.1_170562_169483

Genes: NZ_DS362233.1_7377_6394, NZ_DS362234.1_69681_68536, NZ_DS362233.1_6345_5152, NZ_DS362248.1_170562_169483

Subsystem: (S)-propane-1,2-diol degradation